Path2Models BMID000000142600: Fatty acid degradation
Organism: Bradyrhizobium oligotrophicum S58
22 reactions and 33 genes.
The model assigns no subsystems; reactions are grouped by the KEGG pathway of their KEGG reaction, so a group may be only a fragment of its pathway. Arrows are two-way because the pipeline did not curate directions.

1. (S)-3-Hydroxybutanoyl-CoA:NAD+ oxidoreductase, EC 1.1.1.157, 1.1.1.211, 1.1.1.35
   H(+) + NADH(2-) + acetoacetyl-CoA(4-) <=> (S)-3-hydroxybutanoyl-CoA(4-) + NAD(+)  (intracellular)
   Genes: S58_RS03610 or S58_RS10435 or S58_RS32560 or S58_RS05565 or S58_RS19820 or S58_RS25890
   KEGG R01975

2. (S)-3-Hydroxybutanoyl-CoA hydro-lyase, EC 4.2.1.-, 4.2.1.116, 4.2.1.17, 4.2.1.55
   H2O + crotonoyl-CoA(4-) <=> (S)-3-hydroxybutanoyl-CoA(4-)  (intracellular)
   Genes: S58_RS03610 or S58_RS10435 or S58_RS21920 or S58_RS24265
   KEGG R03026

3. (S)-3-Hydroxybutanoyl-CoA 3-epimerase, EC 5.1.2.3
   (R)-3-hydroxybutanoyl-CoA(4-) <=> (S)-3-hydroxybutanoyl-CoA(4-)  (intracellular)
   Genes: S58_RS03610 or S58_RS10435
   KEGG R03276

4. (S)-hydroxyhexanoyl-CoA:NAD+ oxidoreductase, EC 1.1.1.211, 1.1.1.35
   H(+) + NADH(2-) + 3-oxohexanoyl-CoA <=> (S)-3-hydroxyhexanoyl-CoA + NAD(+)  (intracellular)
   Genes: S58_RS03610 or S58_RS10435 or S58_RS32560
   KEGG R04748

5. (S)-Hydroxyhexanoyl-CoA hydro-lyase, EC 4.2.1.-, 4.2.1.17, 4.2.1.74
   H2O + trans-hex-2-enoyl-CoA <=> (S)-3-hydroxyhexanoyl-CoA  (intracellular)
   Genes: S58_RS03610 or S58_RS10435 or S58_RS21920 or S58_RS24265
   KEGG R04749

6. (S)-hydroxyoctanoyl-CoA:NAD+ oxidoreductase, EC 1.1.1.211, 1.1.1.35
   H(+) + NADH(2-) + 3-oxooctanoyl-CoA <=> (S)-3-hydroxyoctanoyl-CoA + NAD(+)  (intracellular)
   Genes: S58_RS03610 or S58_RS10435 or S58_RS32560
   KEGG R04745

7. (S)-Hydroxyoctanoyl-CoA hydro-lyase, EC 4.2.1.17, 4.2.1.74
   H2O + trans-oct-2-enoyl-CoA <=> (S)-3-hydroxyoctanoyl-CoA  (intracellular)
   Genes: S58_RS03610 or S58_RS10435 or S58_RS21920 or S58_RS24265
   KEGG R04746

8. (S)-hydroxydecanoyl-CoA:NAD+ oxidoreductase, EC 1.1.1.211, 1.1.1.35
   H(+) + NADH(2-) + 3-oxodecanoyl-CoA <=> (S)-3-hydroxydecanoyl-CoA + NAD(+)  (intracellular)
   Genes: S58_RS03610 or S58_RS10435 or S58_RS32560
   KEGG R04743

9. (S)-Hydroxydecanoyl-CoA hydro-lyase, EC 4.2.1.17, 4.2.1.74
   H2O + trans-dec-2-enoyl-CoA <=> (S)-3-hydroxydecanoyl-CoA  (intracellular)
   Genes: S58_RS03610 or S58_RS10435 or S58_RS21920 or S58_RS24265
   KEGG R04744

10. (S)-3-hydroxydodecanoyl-CoA:NAD+ oxidoreductase, EC 1.1.1.211, 1.1.1.35
   H(+) + NADH(2-) + 3-oxolauroyl-CoA <=> (S)-3-hydroxylauroyl-CoA + NAD(+)  (intracellular)
   Genes: S58_RS03610 or S58_RS10435 or S58_RS32560
   KEGG R04741

11. (S)-3-Hydroxydodecanoyl-CoA hydro-lyase, EC 4.2.1.17, 4.2.1.74
   H2O + trans-dodec-2-enoyl-CoA(4-) <=> (S)-3-hydroxylauroyl-CoA  (intracellular)
   Genes: S58_RS03610 or S58_RS10435 or S58_RS21920 or S58_RS24265
   KEGG R04170

12. primary_alcohol:NAD+ oxidoreductase, EC 1.1.1.1, 1.1.1.71
   H(+) + NADH(2-) + aldehyde <=> NAD(+) + a primary alcohol  (intracellular)
   Genes: S58_RS07185 or S58_RS10905 or S58_RS11750 or S58_RS12330 or adhP or S58_RS32845
   KEGG R00623, R07326

13. (S)-3-Hydroxytetradecanoyl-CoA:NAD+ oxidoreductase, EC 1.1.1.211, 1.1.1.35
   H(+) + NADH(2-) + 3-oxotetradecanoyl-CoA <=> (S)-3-hydroxytetradecanoyl-CoA + NAD(+)  (intracellular)
   Genes: S58_RS03610 or S58_RS10435 or S58_RS32560
   KEGG R04739

14. (S)-3-Hydroxytetradecanoyl-CoA hydro-lyase, EC 4.2.1.17, 4.2.1.74
   H2O + trans-tetradec-2-enoyl-CoA <=> (S)-3-hydroxytetradecanoyl-CoA  (intracellular)
   Genes: S58_RS03610 or S58_RS10435 or S58_RS21920 or S58_RS24265
   KEGG R04740

15. (S)-3-Hydroxyhexadecanoyl-CoA:NAD+ oxidoreductase, EC 1.1.1.211, 1.1.1.35
   H(+) + NADH(2-) + 3-oxopalmitoyl-CoA(4-) <=> NAD(+) + (S)-3-hydroxypalmitoyl-CoA  (intracellular)
   Genes: S58_RS03610 or S58_RS10435 or S58_RS32560
   KEGG R04737

16. (S)-3-Hydroxyhexadecanoyl-CoA hydro-lyase, EC 4.2.1.17, 4.2.1.74
   H2O + (E)-hexadec-2-enoyl-CoA <=> (S)-3-hydroxypalmitoyl-CoA  (intracellular)
   Genes: S58_RS03610 or S58_RS10435 or S58_RS21920 or S58_RS24265
   KEGG R04738

17. Long-chain-fatty-acid:[acyl-carrier-protein] ligase (AMP-forming), EC 6.2.1.20
   ATP + oleate + holo-[acyl-carrier protein] <=> diphosphate(3-) + AMP + acyl-[acyl-carrier protein]  (intracellular)
   Genes: S58_RS11825
   KEGG R01406

18. Palmitate:CoA ligase (AMP-forming), EC 6.2.1.12, 6.2.1.3
   diphosphate(3-) + AMP + palmitoyl-CoA <=> palmitate + CoA + ATP  (intracellular)
   Genes: S58_RS02980 or S58_RS03450 or S58_RS05065 or S58_RS10445 or S58_RS11945 or S58_RS24655 or pimA
   KEGG R01280

19. cis,cis-3,6-Dodecadienoyl-CoA delta3-cis-delta2-trans-isomerase, EC 5.3.3.8
   trans,cis-Lauro-2,6-dienoyl-CoA <=> cis,cis-3,6-Dodecadienoyl-CoA  (intracellular)
   Genes: S58_RS03610 or S58_RS10435
   KEGG R04756

20. butanoyl-CoA:acetyl-CoA C-butanoyltransferase, EC 2.3.1.155, 2.3.1.16, 2.3.1.9
   CoA + 3-oxohexanoyl-CoA <=> acetyl-CoA(4-) + butanoyl-CoA  (intracellular)
   Genes: S58_RS03605 or S58_RS07130 or S58_RS10430 or S58_RS15010 or S58_RS22005 or S58_RS24735 or S58_RS25535 or S58_RS32550 or S58_RS32805 or S58_RS34705
   KEGG R01177

21. Acetyl-CoA:acetyl-CoA C-acetyltransferase, EC 2.3.1.16, 2.3.1.9
   CoA + acetoacetyl-CoA(4-) <=> 2 acetyl-CoA(4-)  (intracellular)
   Genes: S58_RS03605 or S58_RS07130 or S58_RS10430 or S58_RS15010 or S58_RS22005 or S58_RS24735 or S58_RS25535 or S58_RS32550 or S58_RS32805 or S58_RS34705
   KEGG R00238

22. Glutaryl-CoA:(acceptor) 2,3-oxidoreductase (decarboxylating), EC 1.3.8.6, 1.3.99.7
   H(+) + CO(2) + crotonoyl-CoA(4-) + FADH2 <=> 2 H(+) + glutaryl-CoA(5-) + FAD  (intracellular)
   Genes: S58_RS26415
   KEGG R02487

Genes: S58_RS03610, S58_RS10435, S58_RS32560, S58_RS05565, S58_RS19820, S58_RS25890, S58_RS21920, S58_RS24265, S58_RS11825, S58_RS03605, S58_RS07130, S58_RS10430, S58_RS15010, S58_RS22005, S58_RS24735, S58_RS25535, S58_RS32550, S58_RS32805, S58_RS34705, S58_RS07185, S58_RS10905, S58_RS11750, S58_RS12330, adhP, S58_RS32845, S58_RS26415, S58_RS02980, S58_RS03450, S58_RS05065, S58_RS10445, S58_RS11945, S58_RS24655, pimA